Cardiolipin Biosynthesis CL(11:0/a-15:0/a-17:0/i-22:0) (SMP0186269)

Organism: Homo sapiens
Category: Metabolite Pathway / Metabolic

Reactions among these elements:
1. Dihydroxyacetone phosphate + NADH => Glycerol 3-phosphate + NAD; catalyst: Glycerol-3-phosphate dehydrogenase [NAD(+)], cytoplasmic (GPD1)

Proteins:
Glycerol-3-phosphate dehydrogenase [NAD(+)], cytoplasmic (GPD1, P21695); 1-Acyl-sn-glycerol-3-phosphate acyltransferase epsilon (AGPAT5, Q9NUQ2); Phosphatidate cytidylyltransferase 2 (CDS2, O95674); CDP-diacylglycerol--glycerol-3-phosphate 3-phosphatidyltransferase, mitochondrial (PGS1, Q32NB8); Phosphatidylglycerophosphatase and protein-tyrosine phosphatase 1 (PTPMT1, Q8WUK0); Cardiolipin synthase (CRLS1, Q9UJA2); Glycerol-3-phosphate acyltransferase

Genes in the diagram:
GPAM

Metabolites:
Anteisopentadecanoyl-CoA; CDP-DG(a-17:0/i-22:0); Coenzyme A; Cytidine monophosphate; Cytidine triphosphate; Dihydroxyacetone phosphate; Glycerol 3-phosphate; Hydrogen Ion; NAD; NADH; PG(16:0/16:0); Phosphate; Pyrophosphate; Undecanoyl-CoA; Water

Description:
Cardiolipin (CL) is an important component of the inner mitochondrial membrane where it constitutes about 20% of the total lipid composition. It is essential for the optimal function of numerous enzymes that are involved in mitochondrial energy metabolism (Wikipedia). Cardiolipin biosynthesis occurs mainly in the mitochondria, but there also exists an alternative synthesis route for CDP-diacylglycerol that takes place in the endoplasmic reticulum. This second route may supplement this pathway. All membrane-localized enzymes are coloured dark green in the image. First, dihydroxyacetone phosphate (or glycerone phosphate) from glycolysis is used by the cytosolic enzyme glycerol-3-phosphate dehydrogenase [NAD(+)] to synthesize sn-glycerol 3-phosphate. Second, the mitochondrial outer membrane enzyme glycerol-3-phosphate acyltransferase esterifies an acyl-group to the sn-1 position of sn-glycerol 3-phosphate to form 1-acyl-sn-glycerol 3-phosphate (lysophosphatidic acid or LPA). Third, the enzyme 1-acyl-sn-glycerol-3-phosphate acyltransferase converts LPA into phosphatidic acid (PA or 1,2-diacyl-sn-glycerol 3-phosphate) by esterifying an acyl-group to the sn-2 position of the glycerol backbone. PA is then transferred to the inner mitochondrial membrane to continue cardiolipin synthesis. Fourth, magnesium-dependent phosphatidate cytidylyltransferase catalyzes the conversion of PA into CDP-diacylglycerol. Fifth, CDP-diacylglycerol--glycerol-3-phosphate 3-phosphatidyltransferase synthesizes phosphatidylglycerophosphate (PGP). Sixth, phosphatidylglycerophosphatase and protein-tyrosine phosphatase dephosphorylates PGP to form phosphatidylglycerol (PG). Last, cardiolipin synthase catalyzes the synthesis of cardiolipin by transferring a phosphatidyl group from a second CDP-diacylglycerol to PG. It requires a divalent metal cation cofactor.

References:
PMID 16678169, PMID 21173190, PMID 22409430, PMID 16460752, PMID 24549054, PMID 7772607, PMID 14702039, PMID 17974005